One subsystem of miBC2022_Adlercreutzia_murintestinalis_DSM112345-draft (thh32/MiMiC2), a genome-scale metabolic model of an organism or community that the file does not name: 3 reactions and 4 genes.

- Phosphate + Acetyl-CoA ⇌ CoA + Acetylphosphate in the cytosol. acetyl-CoA:phosphate acetyltransferase (EC 2.3.1.8), encoded by NODE_27_length_19910_cov_14.567085_9303_8329.
- ATP + Acetate ⇌ ADP + Acetylphosphate in the cytosol. ATP:acetate phosphotransferase (EC 2.7.2.15, 2.7.2.1), encoded by NODE_27_length_19910_cov_14.567085_7084_8283 or NODE_8_length_92027_cov_14.737673_8949_7750.
- NAD + Glycerol ⇌ H+ + NADH + D-Glyceraldehyde in the cytosol. Glycerol:NAD+ oxidoreductase (EC 1.1.1.21, 1.1.1.139), encoded by NODE_10_length_88145_cov_15.528648_11182_11967.

Genes: NODE_27_length_19910_cov_14.567085_9303_8329, NODE_27_length_19910_cov_14.567085_7084_8283, NODE_8_length_92027_cov_14.737673_8949_7750, NODE_10_length_88145_cov_15.528648_11182_11967

Subsystem: ethanolamine utilization